Cofactor and Prosthetic Group Biosynthesis in Escherichia coli str. K-12 substr. MG1655
Subsystem of E. coli pgi16h (JBEI/jqmm), a genome-scale metabolic model of Escherichia coli str. K-12 substr. MG1655. It holds 135 reactions and 115 genes.

1. Acyl-carrier protein synthase (ACPS1), EC 2.7.8.7
   apoprotein acyl carrier protein RHO + CoA => acyl carrier protein + H + Adenosine 3 5 bisphosphate  (cytosol)
   Genes: acpS [b2563]

2. 4-amino-4-deoxychorismate synthase (ADCS), EC 2.6.1.85
   chorismate + L Glutamine => 4 amino 4 deoxychorismate + L Glutamate  (cytosol)
   Genes: pabA [b3360] and pabB [b1812]

3. 4-aminobenzoate synthase (ADCL), EC 4.1.3.38
   4 amino 4 deoxychorismate => 4 Aminobenzoate + H + Pyruvate  (cytosol)
   Genes: pabC [b1096]

4. Dihydropteroate synthase (DHPS2), EC 2.5.1.15
   4 Aminobenzoate + 6 hydroxymethyl dihydropterin pyrophosphate => Dihydropteroate + H + Diphosphate  (cytosol)
   Genes: folP [b3177]

5. Dihydrofolate synthase (DHFS), EC 6.3.2.12, 6.3.2.17
   ATP + Dihydropteroate + L Glutamate => ADP + 7 8 Dihydrofolate + Phosphate  (cytosol)
   Genes: folC [b2315]

6. Dihydrofolate reductase (DHFR), EC 1.5.1.3
   7 8 Dihydrofolate + H + Nicotinamide adenine dinucleotide phosphate reduced <=> NADP+ + 5 6 7 8 Tetrahydrofolate  (cytosol)
   Genes: folA [b0048]

7. 1-deoxy-D-xylulose 5-phosphate synthase (DXPS), EC 2.2.1.7
   Glyceraldehyde 3 phosphate + H + Pyruvate => CO2 + 1 deoxy D xylulose 5 phosphate  (cytosol)
   Genes: dxs [b0420]

8. 1-deoxy-D-xylulose reductoisomerase (DXPRIi), EC 1.1.1.267
   1 deoxy D xylulose 5 phosphate + H + Nicotinamide adenine dinucleotide phosphate reduced => 2 C methyl D erythritol 4 phosphate + NADP+  (cytosol)
   Genes: dxr [b0173]

9. 2-C-methyl-D-erythritol 4-phosphate cytidylyltransferase (MEPCT), EC 2.7.7.60
   2 C methyl D erythritol 4 phosphate + CTP + H => 4 cytidine 5 diphospho 2 C methyl D erythritol + Diphosphate  (cytosol)
   Genes: ispD [b2747]

10. 4-(cytidine 5'-diphospho)-2-C-methyl-D-erythritol kinase (CDPMEK), EC 2.7.1.148
   4 cytidine 5 diphospho 2 C methyl D erythritol + ATP => 2 phospho 4 cytidine 5 diphospho 2 C methyl D erythritol + ADP + H  (cytosol)
   Genes: ispE [b1208]

11. 2-C-methyl-D-erythritol 2,4-cyclodiphosphate synthase (MECDPS), EC 4.6.1.12
   2 phospho 4 cytidine 5 diphospho 2 C methyl D erythritol => 2 C methyl D erythritol 2 4 cyclodiphosphate + CMP  (cytosol)
   Genes: ispF [b2746]

12. 2C-methyl-D-erythritol 2,4 cyclodiphosphate dehydratase (MECDPDH)
   2 C methyl D erythritol 2 4 cyclodiphosphate + H => 1 hydroxy 2 methyl 2 E butenyl 4 diphosphate + H2O  (cytosol)
   Genes: ispG [b2515]

13. 1-hydroxy-2-methyl-2-(E)-butenyl 4-diphosphate reductase (dmpp) (DMPPS), EC 1.17.1.2
   H + 1 hydroxy 2 methyl 2 E butenyl 4 diphosphate + Nicotinamide adenine dinucleotide reduced => Dimethylallyl diphosphate + H2O + NAD+  (cytosol)
   Genes: ispH [b0029]

14. Dimethylallyltranstransferase (DMATT), EC 2.5.1.1
   Dimethylallyl diphosphate + Isopentenyl diphosphate => Geranyl diphosphate + Diphosphate  (cytosol)
   Genes: ispA [b0421]

15. Geranyltranstransferase (GRTT), EC 2.5.1.10
   Geranyl diphosphate + Isopentenyl diphosphate => Farnesyl diphosphate + Diphosphate  (cytosol)
   Genes: ispA [b0421]

16. Heme O synthase (HEMEOS), EC 2.5.1.-
   Farnesyl diphosphate + H2O + Protoheme => Heme O + Diphosphate  (cytosol)
   Genes: cyoE [b0428]

17. Octaprenyl pyrophosphate synthase (OCTDPS), EC 2.5.1.90
   Farnesyl diphosphate + 5 Isopentenyl diphosphate => all trans Octaprenyl diphosphate + 5 Diphosphate  (cytosol)
   Genes: ispB [b3187]

18. 1,4-dihydroxy-2-naphthoate octaprenyltransferase (DHNAOT)
   1 4 Dihydroxy 2 naphthoate + all trans Octaprenyl diphosphate => 2 Demethylmenaquinone 8 + CO2 + H + Diphosphate  (cytosol)
   Genes: menA [b3930]

19. S-adenosylmethione:2-demethylmenaquinone methyltransferase (AMMQT8_2)
   2 Demethylmenaquinone 8 + S Adenosyl L methionine => S Adenosyl L homocysteine + H + Menaquinone 8  (cytosol)
   Genes: rraA [b3929]

20. L-aspartate oxidase (ASPO4)
   L Aspartate + Menaquinone 8 => Iminoaspartate + Menaquinol 8  (cytosol)
   Genes: nadB [b2574]

21. Quinolinate synthase (QULNS), EC 2.5.1.72
   Dihydroxyacetone phosphate + Iminoaspartate => H + 2 H2O + Phosphate + Quinolinate  (cytosol)
   Genes: nadA [b0750]

22. Nicotinate-nucleotide diphosphorylase (carboxylating) (NNDPR), EC 2.4.2.19
   2 H + 5 Phospho alpha D ribose 1 diphosphate + Quinolinate => CO2 + Nicotinate D ribonucleotide + Diphosphate  (cytosol)
   Genes: nadC [b0109]

23. NNAT
   ATP + H + Nicotinate D ribonucleotide => Deamino NAD + Diphosphate  (cytosol)
   Genes: nadD [b0639]

24. NAD synthase (nh3) (NADS1), EC 6.3.1.5, 6.3.5.1
   ATP + Deamino NAD + Ammonium => AMP + H + NAD+ + Diphosphate  (cytosol)
   Genes: nadE [b1740]

25. Nicotinate-nucleotide dimethylbenzimidazole phosphoribosyltransferase (NNDMBRT), EC 2.4.2.21
   5 6 Dimethylbenzimidazole + Nicotinate D ribonucleotide => N1 5 Phospho alpha D ribosyl 5 6 dimethylbenzimidazole + H + Nicotinate  (cytosol)
   Genes: cobT [b1991]

26. Alpha-ribazole 5-phosphate phosphatase (RZ5PP), EC 3.1.3.73
   N1 5 Phospho alpha D ribosyl 5 6 dimethylbenzimidazole + H2O => Phosphate + N1 alpha D ribosyl 5 6 dimethylbenzimidazole  (cytosol)
   Genes: cobC [b0638]

27. Adenosylcobalamin 5'-phosphate synthase (ADOCBLS), EC 2.7.8.26
   Adenosine GDP cobinamide + N1 alpha D ribosyl 5 6 dimethylbenzimidazole => Adenosylcobalamin + GMP + H  (cytosol)
   Genes: cobS [b1992]

28. Cob(I)alamin adenosyltransferase (CBLAT_DELETE), EC 2.5.1.17
   ATP + Cob I alamin + H2O <=> Adenosylcobalamin + Phosphate + Diphosphate  (cytosol)
   Genes: btuR [b1270]

29. Nicotinic acid mononucleotide pyrophosphorylase (NAMNPP), EC 6.3.4.21
   ATP + H2O + Nicotinate + 5 Phospho alpha D ribose 1 diphosphate => ADP + Nicotinate D ribonucleotide + Phosphate + Diphosphate  (cytosol)
   Genes: pncB [b0931]

30. Hydroxybenzoate octaprenyltransferase (HBZOPT), EC 2.5.1.39
   4 Hydroxybenzoate + all trans Octaprenyl diphosphate => 3 Octaprenyl 4 hydroxybenzoate + Diphosphate  (cytosol)
   Genes: ubiA [b4040]

31. Octaprenyl-hydroxybenzoate decarboxylase (OPHBDC), EC 4.1.1.98
   3 Octaprenyl 4 hydroxybenzoate + H => 2 Octaprenylphenol + CO2  (cytosol)
   Genes: ubiD [b3843] or ubiX [b2311]

32. 2-Octaprenylphenol hydroxylase (OPHHX)
   2 Octaprenylphenol + 0.5 O2 => 2 Octaprenyl 6 hydroxyphenol  (cytosol)
   Genes: ubiB [b3835]

33. 2-octaprenyl-6-hydroxyphenol methylase (OHPHM), EC 2.1.1.222
   2 Octaprenyl 6 hydroxyphenol + S Adenosyl L methionine => 2 Octaprenyl 6 methoxyphenol + S Adenosyl L homocysteine + H  (cytosol)
   Genes: ubiG [b2232]

34. 2-octaprenyl-6-methoxyphenol hydroxylase (OMPHHX)
   2 Octaprenyl 6 methoxyphenol + 0.5 O2 => 2 Octaprenyl 6 methoxy 1 4 benzoquinol  (cytosol)
   Genes: ubiH [b2907]

35. 2-Octaprenyl-6-methoxy-benzoquinol methylase (OMBZLM), EC 2.1.1.201
   2 Octaprenyl 6 methoxy 1 4 benzoquinol + S Adenosyl L methionine => 2 Octaprenyl 3 methyl 6 methoxy 1 4 benzoquinol + S Adenosyl L homocysteine + H  (cytosol)
   Genes: ubiE [b3833]

36. 2-Octaprenyl-3-methyl-6-methoxy-1,4-benzoquinol hydroxylase (OMMBLHX)
   2 Octaprenyl 3 methyl 6 methoxy 1 4 benzoquinol + 0.5 O2 => 2 Octaprenyl 3 methyl 5 hydroxy 6 methoxy 1 4 benzoquinol  (cytosol)
   Genes: ubiF [b0662]

37. 3-Dimethylubiquinonol 3-methyltransferase (DMQMT), EC 2.1.1.64
   2 Octaprenyl 3 methyl 5 hydroxy 6 methoxy 1 4 benzoquinol + S Adenosyl L methionine => S Adenosyl L homocysteine + H + Ubiquinol 8  (cytosol)
   Genes: ubiG [b2232]

38. Undecaprenyl diphosphate synthase (UDCPDPS), EC 2.5.1, 2.5.1.31, 2.5.1.
   Farnesyl diphosphate + 8 Isopentenyl diphosphate => 8 Diphosphate + Undecaprenyl diphosphate  (cytosol)
   Genes: ispU [b0174]

39. 1-hydroxy-2-methyl-2-(E)-butenyl 4-diphosphate reductase (ipdp) (IPDPS), EC 1.17.1.2
   H + 1 hydroxy 2 methyl 2 E butenyl 4 diphosphate + Nicotinamide adenine dinucleotide reduced => H2O + Isopentenyl diphosphate + NAD+  (cytosol)
   Genes: ispH [b0029]

40. IPDDIi
   Isopentenyl diphosphate => Dimethylallyl diphosphate  (cytosol)
   Genes: idi [b2889]

41. Pyridoxine 5'-phosphate synthase (PDX5PS)
   1 deoxy D xylulose 5 phosphate + NAD+ + O Phospho 4 hydroxy L threonine => CO2 + H + 2 H2O + Nicotinamide adenine dinucleotide reduced + Pyridoxine 5 phosphate + Phosphate  (cytosol)
   Genes: pdxA [b0052] and pdxJ [b2564]

42. PDX5PO
   O2 + Pyridoxine 5 phosphate <=> Hydrogen peroxide + Pyridoxal 5 phosphate  (cytosol)
   Genes: pdxH [b1638]

43. D-alanine transaminase (ALATA_D2)
   D Alanine + Pyridoxal 5 phosphate => Pyridoxamine 5 phosphate + Pyruvate  (cytosol)
   Genes: glyA [b2551]

44. Hypothetical enyme (HYPOE), EC 3.1.3.74
   H2O + Pyridoxamine 5 phosphate => Phosphate + Pyridoxamine  (cytosol)

45. Pyridoxamine kinase (PYDAMK), EC 2.7.1.35
   ATP + Pyridoxamine => ADP + H + Pyridoxamine 5 phosphate  (cytosol)
   Genes: pdxK [b2418]

46. Pyridoxamine 5'-phosphate oxidase (PYAM5PO), EC 1.4.3.5
   H2O + O2 + Pyridoxamine 5 phosphate => Hydrogen peroxide + Ammonium + Pyridoxal 5 phosphate  (cytosol)
   Genes: pdxH [b1638]

47. Alanine transaminase (ALATA_L2)
   L Alanine + Pyridoxal 5 phosphate => Pyridoxamine 5 phosphate + Pyruvate  (cytosol)
   Genes: glyA [b2551]

48. Pyridoxal 5-phosphate phosphatase (PYDXPP), EC 3.1.3.74
   H2O + Pyridoxal 5 phosphate => Phosphate + Pyridoxal  (cytosol)

49. Pyridoxal kinase (PYDXK), EC 2.7.1.35
   ATP + Pyridoxal => ADP + H + Pyridoxal 5 phosphate  (cytosol)
   Genes: pdxK [b2418] or pdxY [b1636]

50. Pyridoxine 5-phosphate phosphatase (PDXPP), EC 3.1.3.74
   H2O + Pyridoxine 5 phosphate => Phosphate + Pyridoxine  (cytosol)

51. Pyridoxine kinase (PYDXNK), EC 2.7.1.35
   ATP + Pyridoxine => ADP + H + Pyridoxine 5 phosphate  (cytosol)
   Genes: pdxK [b2418]

52. Thiazole phosphate synthesis (THZPSN)
   ATP + L Cysteine + 1 deoxy D xylulose 5 phosphate + L Tyrosine => 4 Hydroxy benzyl alcohol + 4 Methyl 5 2 phosphoethyl thiazole + L Alanine + AMP + CO2 + H + H2O + Diphosphate  (cytosol)
   Genes: iscS [b2530] and thiF [b3992] and (thiH [b3990] and thiG [b3991]) and thiI [b0423] and thiS [b4407]

53. Thiamine-phosphate diphosphorylase (TMPPP), EC 2.5.1.3
   2 Methyl 4 amino 5 hydroxymethylpyrimidine diphosphate + 4 Methyl 5 2 phosphoethyl thiazole + H => Diphosphate + Thiamin monophosphate  (cytosol)
   Genes: thiE [b3993]

54. TMKr
   ATP + Thiamin <=> ADP + H + Thiamin monophosphate  (cytosol)

55. TMPKr
   ATP + Thiamin monophosphate <=> ADP + Thiamine diphosphate  (cytosol)
   Genes: thiL [b0417]

56. 2-oxoglutarate decarboxylase (OXGDC2), EC 4.1.1.71
   2 Oxoglutarate + H + Thiamine diphosphate => CO2 + Succinate semialdehyde thiamin diphosphate anion  (cytosol)
   Genes: menD [b2264]

57. 2-succinyl-6-hydroxy-2,4-cyclohexadiene 1-carboxylate synthase (SHCHCS2)
   Isochorismate + Succinate semialdehyde thiamin diphosphate anion => 2 Succinyl 6 hydroxy 2 4 cyclohexadiene 1 carboxylate + Pyruvate + Thiamine diphosphate  (cytosol)
   Genes: menD [b2264]

58. O-succinylbenzoate-CoA synthase (SUCBZS), EC 4.2.1.113
   2 Succinyl 6 hydroxy 2 4 cyclohexadiene 1 carboxylate => H2O + o Succinylbenzoate  (cytosol)
   Genes: menC [b2261]

59. O-succinylbenzoate-CoA ligase (SUCBZL), EC 6.2.1.26
   ATP + CoA + o Succinylbenzoate => AMP + Diphosphate + O Succinylbenzoyl CoA  (cytosol)
   Genes: menE [b2260]

60. Naphthoate synthase (NPHS), EC 4.1.3.36
   O Succinylbenzoyl CoA => CoA + 1 4 Dihydroxy 2 naphthoate  (cytosol)
   Genes: menB [b2262]

61. 8-amino-7-oxononanoate synthase (AOXSr), EC 2.3.1.47
   L Alanine + H + Pimeloyl CoA <=> 8 Amino 7 oxononanoate + CO2 + CoA  (cytosol)
   Genes: bioF [b0776]

62. Adenosylmethionine-8-amino-7-oxononanoate transaminase (AMAOTr), EC 2.6.1.62
   8 Amino 7 oxononanoate + S Adenosyl L methionine <=> S Adenosyl 4 methylthio 2 oxobutanoate + 7 8 Diaminononanoate  (cytosol)
   Genes: bioA [b0774]

63. DBTSr
   ATP + CO2 + 7 8 Diaminononanoate <=> ADP + Dethiobiotin + 3 H + Phosphate  (cytosol)
   Genes: bioD [b0778]

64. Biotin synthase (ala-L producing) (BTS2)
   L Cysteine + Dethiobiotin <=> L Alanine + Biotin + 2 H  (cytosol)
   Genes: bioB [b0775]

65. Gamma-glutamylcysteine synthetase (GLUCYS), EC 6.3.2.2
   ATP + L Cysteine + L Glutamate => ADP + gamma L Glutamyl L cysteine + H + Phosphate  (cytosol)
   Genes: gshA [b2688]

66. Glutathione synthetase (GTHS), EC 6.3.2.3
   ATP + gamma L Glutamyl L cysteine + Glycine => ADP + Reduced glutathione + H + Phosphate  (cytosol)
   Genes: gshB [b2947]

67. Glutathione oxidoreductase (GTHOr), EC 1.8.1.7
   Oxidized glutathione + H + Nicotinamide adenine dinucleotide phosphate reduced <=> 2 Reduced glutathione + NADP+  (cytosol)
   Genes: gor [b3500]

68. Glutamyl-tRNA synthetase (GLUTRS), EC 6.1.1, 6.1.1.17, 6.1.1.24
   ATP + L Glutamate + tRNA Glu R => AMP + L Glutamyl tRNA Glu + Diphosphate  (cytosol)
   Genes: gltX [b2400]

69. Glutamyl-tRNA reductase (GLUTRR), EC 1.2.1.70
   L Glutamyl tRNA Glu + H + Nicotinamide adenine dinucleotide phosphate reduced => L Glutamate 1 semialdehyde + NADP+ + tRNA Glu R  (cytosol)
   Genes: hemA [b1210]

70. G1SATi
   L Glutamate 1 semialdehyde => 5 Amino 4 oxopentanoate  (cytosol)
   Genes: hemL [b0154]

71. Porphobilinogen synthase (PPBNGS), EC 4.2.1.24
   2 5 Amino 4 oxopentanoate => H + 2 H2O + Porphobilinogen  (cytosol)
   Genes: hemB [b0369]

72. Hydroxymethylbilane synthase (HMBS), EC 2.5.1.61, 4.3.1.8
   H2O + 4 Porphobilinogen => Hydroxymethylbilane + 4 Ammonium  (cytosol)
   Genes: hemC [b3805]

73. Uroporphyrinogen-III synthase (UPP3S), EC 4.2.1.75
   Hydroxymethylbilane => H2O + Uroporphyrinogen III  (cytosol)
   Genes: hemD [b3804]

74. Uroporphyrinogen methyltransferase (UPP3MT), EC 2.1.1.107
   2 S Adenosyl L methionine + Uroporphyrinogen III => 2 S Adenosyl L homocysteine + dihydrosirohydrochlorin + H  (cytosol)
   Genes: hemX [b3803] or cysG [b3368]

75. Sirohydrochlorin dehydrogenase (NAD) (SHCHD2), EC 1.3.1.76
   dihydrosirohydrochlorin + NAD+ => H + Nicotinamide adenine dinucleotide reduced + sirohydrochlorin  (cytosol)
   Genes: cysG [b3368]

76. Sirohydrochlorin ferrochelatase (SHCHF), EC 4.99.1.4
   Fe2 + sirohydrochlorin => 3 H + Siroheme  (cytosol)
   Genes: cysG [b3368]

77. Uroporphyrinogen decarboxylase (uroporphyrinogen III) (UPPDC1), EC 4.1.1.37
   4 H + Uroporphyrinogen III => 4 CO2 + Coproporphyrinogen III  (cytosol)
   Genes: hemE [b3997]

78. Coproporphyrinogen oxidase (O2 required) (CPPPGO), EC 1.3.3.3
   Coproporphyrinogen III + 2 H + O2 => 2 CO2 + 2 H2O + Protoporphyrinogen IX  (cytosol)
   Genes: hemF [b2436]

79. Protoporphyrinogen oxidase (aerobic) (PPPGO), EC 1.3.3.4
   1.5 O2 + Protoporphyrinogen IX => 3 H2O + Protoporphyrin  (cytosol)
   Genes: hemG [b3850]

80. Ferrochelatase (FCLT), EC 4.99.1.1
   Fe2 + Protoporphyrin => 2 H + Protoheme  (cytosol)
   Genes: hemH [b0475]

81. O-Phospho-4-hydroxy-L-threonine:2-oxoglutarate aminotransferase (OHPBAT), EC 2.6.1.52
   L Glutamate + 2 Oxo 3 hydroxy 4 phosphobutanoate <=> 2 Oxoglutarate + O Phospho 4 hydroxy L threonine  (cytosol)
   Genes: serC [b0907]

82. 4-Hydroxy-L-threonine synthase (4HTHRS), EC 4.2.3, 4.2.3.1
   H2O + O Phospho 4 hydroxy L threonine => 4 Hydroxy L threonine + Phosphate  (cytosol)
   Genes: thrC [b0004]

83. 4-amino-2-methyl-5-phosphomethylpyrimidine synthetase (AMPMS)
   5 amino 1 5 phospho D ribosyl imidazole + H2O => 4 Amino 2 methyl 5 phosphomethylpyrimidine + 2 Formate + 4 H  (cytosol)
   Genes: thiC [b3994]

84. Phosphomethylpyrimidine kinase (PMPK), EC 2.7.4.7
   4 Amino 2 methyl 5 phosphomethylpyrimidine + ATP => 2 Methyl 4 amino 5 hydroxymethylpyrimidine diphosphate + ADP  (cytosol)
   Genes: thiD [b2103]

85. Aspartate 1-decarboxylase (ASP1DC), EC 4.1.1.11, 4.1.1.15
   L Aspartate + H => beta Alanine + CO2  (cytosol)
   Genes: panD [b0131]

86. Pantothenate synthase (PANTS), EC 6.3.2.1
   beta Alanine + ATP + R Pantoate => AMP + H + R Pantothenate + Diphosphate  (cytosol)
   Genes: panC [b0133]

87. Pantothenate kinase (PNTK), EC 2.7.1.33
   ATP + R Pantothenate => D 4 Phosphopantothenate + ADP + H  (cytosol)
   Genes: coaA [b3974]

88. Phosphopantothenate-cysteine ligase (PPNCL2), EC 6.3.2.5
   D 4 Phosphopantothenate + CTP + L Cysteine => N R 4 Phosphopantothenoyl L cysteine + CMP + H + Diphosphate  (cytosol)

89. Phosphopantothenoylcysteine decarboxylase (PPCDC), EC 4.1.1.36
   N R 4 Phosphopantothenoyl L cysteine + H => CO2 + Pantetheine 4 phosphate  (cytosol)

90. Pantetheine-phosphate adenylyltransferase (PTPATi), EC 2.7.7.3
   ATP + H + Pantetheine 4 phosphate => Dephospho CoA + Diphosphate  (cytosol)
   Genes: coaD [b3634]

91. Dephospho-CoA kinase (DPCOAK), EC 2.7.1.24
   ATP + Dephospho CoA => ADP + CoA + H  (cytosol)

92. L-aspartate oxidase (ASPO3)
   L Aspartate + Ubiquinone 8 => Iminoaspartate + Ubiquinol 8  (cytosol)
   Genes: nadB [b2574]

93. L-aspartate oxidase (ASPO5), EC 1.5.99
   L Aspartate + Fumarate => Iminoaspartate + Succinate  (cytosol)
   Genes: nadB [b2574]

94. L-aspartate oxidase (ASPO6), EC 1.4.3.16
   L Aspartate + O2 => Hydrogen peroxide + Iminoaspartate  (cytosol)
   Genes: nadB [b2574]

95. Biotin sulfoxide reductase (BSORx)
   d biotin d sulfoxide + H + Nicotinamide adenine dinucleotide reduced => Biotin + H2O + NAD+  (cytosol)
   Genes: bisC [b3551]

96. Biotin sulfoxide reductase (BSORy), EC 1.-.-.-
   d biotin d sulfoxide + H + Nicotinamide adenine dinucleotide phosphate reduced => Biotin + H2O + NADP+  (cytosol)
   Genes: bisC [b3551]

97. Cobinamide adenyltransferase (CBIAT_DELETE)
   ATP + Cobinamide + H2O <=> Adenosyl cobinamide + Phosphate + Diphosphate  (cytosol)
   Genes: btuR [b1270]

98. Adenosyl cobinamide kinase (ADOCBIK), EC 2.7.1.156
   Adenosyl cobinamide + ATP => Adenosyl cobinamide phosphate + ADP + H  (cytosol)
   Genes: cobU [b1993]

99. Adenosyl cobinamide phosphate guanyltransferase (ACBIPGT), EC 2.7.7.62
   Adenosyl cobinamide phosphate + GTP + H => Adenosine GDP cobinamide + Diphosphate  (cytosol)
   Genes: cobU [b1993]

100. Chorismate pyruvate lyase (CHRPL), EC 4.1.3.40
   chorismate => 4 Hydroxybenzoate + Pyruvate  (cytosol)
   Genes: ubiC [b4039]

101. 3,4-Dihydroxy-2-butanone-4-phosphate synthase (DB4PS), EC 4.1.99.12
   D Ribulose 5 phosphate => 3 4 dihydroxy 2 butanone 4 phosphate + Formate + H  (cytosol)
   Genes: ribB [b3041]

102. Riboflavin synthase (RBFSa), EC 2.5.1.78, 2.5.1.9
   4 1 D Ribitylamino 5 aminouracil + 3 4 dihydroxy 2 butanone 4 phosphate => 6 7 Dimethyl 8 1 D ribityl lumazine + 2 H2O + Phosphate  (cytosol)
   Genes: ribC [b1662]

103. Riboflavin synthase (RBFSb), EC 2.5.1.9
   2 6 7 Dimethyl 8 1 D ribityl lumazine => 4 1 D Ribitylamino 5 aminouracil + Riboflavin  (cytosol)
   Genes: ribE [b0415]

104. Riboflavin kinase (RBFK), EC 2.7.1.26
   ATP + Riboflavin => ADP + FMN + H  (cytosol)
   Genes: ribF [b0025]

105. FMN adenylyltransferase (FMNAT), EC 2.7.7.2
   ATP + FMN + H => FAD + Diphosphate  (cytosol)
   Genes: ribF [b0025]

106. 1-Deoxy-D-xylulose kinase (DXYLK), EC 2.7.1
   ATP + 1 deoxy D xylulose => ADP + 1 deoxy D xylulose 5 phosphate + H  (cytosol)
   Genes: xylB [b3564]

107. Erythrose 4-phosphate dehydrogenase (E4PD), EC 1.2.1.72
   D Erythrose 4 phosphate + H2O + NAD+ <=> 4 Phospho D erythronate + 2 H + Nicotinamide adenine dinucleotide reduced  (cytosol)
   Genes: epd [b2927]

108. Erythronate 4-phosphate (4per) dehydrogenase (PERD), EC 1.1.1.290
   4 Phospho D erythronate + NAD+ <=> H + Nicotinamide adenine dinucleotide reduced + 2 Oxo 3 hydroxy 4 phosphobutanoate  (cytosol)
   Genes: pdxB [b2320]

109. GTP cyclohydrolase I (GTPCI), EC 3.5.4.16
   GTP + H2O => 2 Amino 4 hydroxy 6 erythro 1 2 3 trihydroxypropyl dihydropteridine triphosphate + Formate  (cytosol)
   Genes: folE [b2153]

110. Dihydroneopterin triphosphate pyrophosphatase (DNTPPA), EC 3.6.1.67
   2 Amino 4 hydroxy 6 erythro 1 2 3 trihydroxypropyl dihydropteridine triphosphate + H2O => Dihydroneopterin monophosphate + H + Diphosphate  (cytosol)
   Genes: nudB [b1865] or mutT [b0099]

111. Dihydroneopterin monophosphate dephosphorylase (DNMPPA), EC 3.6.1, 3.6.1.-
   Dihydroneopterin monophosphate + H2O => Dihydroneopterin + Phosphate  (cytosol)

112. DHNPA2
   Dihydroneopterin => 6 hydroxymethyl dihydropterin + Glycolaldehyde  (cytosol)
   Genes: folB [b3058]

113. 6-hydroxymethyl-dihydropterin pyrophosphokinase (HPPK2), EC 2.7.6.3
   6 hydroxymethyl dihydropterin + ATP => 6 hydroxymethyl dihydropterin pyrophosphate + AMP + H  (cytosol)
   Genes: folK [b0142]

114. GTP cyclohydrolase II (25drapp) (GTPCII2), EC 3.5.4.25
   GTP + 3 H2O => 2 5 Diamino 6 ribosylamino 4 3H pyrimidinone 5 phosphate + Formate + 2 H + Diphosphate  (cytosol)
   Genes: ribA [b1277]

115. Diaminohydroxyphosphoribosylaminopryrimidine deaminase (25drapp) (DHPPDA2), EC 3.5.4.26
   2 5 Diamino 6 ribosylamino 4 3H pyrimidinone 5 phosphate + H + H2O => 5 Amino 6 5 phosphoribosylamino uracil + Ammonium  (cytosol)
   Genes: ribD [b0414]

116. 5-amino-6-(5-phosphoribosylamino)uracil reductase (APRAUR), EC 1.1.1.193
   5 Amino 6 5 phosphoribosylamino uracil + H + Nicotinamide adenine dinucleotide phosphate reduced => 5 Amino 6 5 phosphoribitylamino uracil + NADP+  (cytosol)
   Genes: ribD [b0414]

117. Pyrimidine phosphatase (PMDPHT), EC 3.1.3.-, 3.1.3.104
   5 Amino 6 5 phosphoribitylamino uracil + H2O => 4 1 D Ribitylamino 5 aminouracil + Phosphate  (cytosol)

118. Hydroxyethylthiazole kinase (HETZK), EC 2.7.1.50
   4 Methyl 5 2 hydroxyethyl thiazole + ATP => 4 Methyl 5 2 phosphoethyl thiazole + ADP + H  (cytosol)
   Genes: thiM [b2104]

119. Hydroxymethylpyrimidine kinase (ATP) (HMPK1), EC 2.7.1.49
   4 Amino 5 hydroxymethyl 2 methylpyrimidine + ATP => 4 Amino 2 methyl 5 phosphomethylpyrimidine + ADP + H  (cytosol)
   Genes: thiD [b2103] or pdxK [b2418]

120. ICHORSi
   chorismate => Isochorismate  (cytosol)
   Genes: menF [b2265] or entC [b0593]

121. Isochorismatase (ICHORT), EC 3.3.2.1
   H2O + Isochorismate => 2 3 Dihydro 2 3 dihydroxybenzoate + Pyruvate  (cytosol)
   Genes: entB [b0595]

122. 2,3-dihydro-2,3-dihydroxybenzoate dehydrogenase (DHBD), EC 1.3.1.28
   2 3 Dihydro 2 3 dihydroxybenzoate + NAD+ <=> 2 3 Dihydroxybenzoate + H + Nicotinamide adenine dinucleotide reduced  (cytosol)
   Genes: entA [b0596]

123. 2,3-dihydroxybenzoate adenylate synthase (DHBSr), EC 2.7.7.58
   2 3 Dihydroxybenzoate + ATP <=> 2 3 Dihydroxybenzoyl adenylate + Diphosphate  (cytosol)
   Genes: entE [b0594]

124. Enterochelin synthase (ENTCS)
   3 2 3 Dihydroxybenzoyl adenylate + 3 L seryl AMP => 6 AMP + Enterochelin + 6 H  (cytosol)
   Genes: entD [b0583]

125. 3-methyl-2-oxobutanoate hydroxymethyltransferase (MOHMT), EC 2.1.2.11
   3 Methyl 2 oxobutanoate + H2O + 5 10 Methylenetetrahydrofolate => 2 Dehydropantoate + 5 6 7 8 Tetrahydrofolate  (cytosol)
   Genes: panB [b0134]

126. 2-dehydropantoate 2-reductase (DPR), EC 1.1.1.169
   2 Dehydropantoate + H + Nicotinamide adenine dinucleotide phosphate reduced => NADP+ + R Pantoate  (cytosol)
   Genes: panE [b0425] or ilvC [b3774]

127. NAD diphosphatase (NADDP), EC 3.6.1.22, 3.6.1.9
   H2O + NAD+ => AMP + 2 H + NMN  (cytosol)
   Genes: ligA [b2411]

128. Nicotinamide-nucleotide adenylyltransferase (NMNAT), EC 2.7.7.1, 2.7.7.18
   ATP + H + NMN => NAD+ + Diphosphate  (cytosol)
   Genes: nadD [b0639]

129. Nicotinamide-nucleotide amidase (NMNDA), EC 3.5.1.42
   H2O + NMN => Ammonium + Nicotinate D ribonucleotide  (cytosol)

130. NMN nucleosidase (NMNN), EC 3.2.2.14
   H2O + NMN => H + Nicotinamide + alpha D Ribose 5 phosphate  (cytosol)

131. Nicotinamidase (NNAM), EC 3.5.1.19
   H2O + Nicotinamide => Nicotinate + Ammonium  (cytosol)
   Genes: pncA [b1768]

132. NAD diphosphatase (extracellular) (NADDPe), EC 3.6.1.22, 3.6.1.9
   H2O + NAD+ => AMP + 2 H + NMN  (extracellular space)

133. NAD kinase (NADK), EC 2.7.1.23
   ATP + NAD+ => ADP + H + NADP+  (cytosol)
   Genes: nadK [b2615]

134. NADP phosphatase (NADPPPS), EC 3.1.3.-, 3.1.3.1, 3.1.3.2
   H2O + NADP+ => NAD+ + Phosphate  (cytosol)

135. (L-seryl)adenylate synthase (SERASr)
   ATP + H + L Serine <=> Diphosphate + L seryl AMP  (cytosol)
   Genes: entF [b0586]

Genes: thrC, cobU, acpS, pabC, pabA, pabB, cobS, glyA, bioA, rraA, thiC, bioF, ribD, panD, nadB, bisC, bioB, btuR, ispE, ubiC, hemF, ribB, bioD, entA, entE, folA, folC, menA, folB, folP, ispA, ispH, ubiG, nudB, mutT, panE, ilvC, dxr, dxs, xylB, epd, entD, hemH, ribF, hemL, gshA, hemA, gltX, gor, gshB, folE, ribA, ubiA, cyoE, thiM, hemC, thiD, pdxK, folK, menF, entC, entB, idi, ispG, ispF, ispD, panB, ligA, nadK, nadE, pncB, nadD, pncA, cobT, nadC, menB, ispB, serC, ubiE, ubiF, ubiH, ubiD, ubiX, ubiB, menD, panC, pdxH, pdxA, pdxJ, pdxB, coaA, hemB, hemG, coaD, pdxY, nadA, ribC, ribE, cobC, entF, cysG, menE, menC, iscS, thiF, thiH, thiG, thiI, thiS, thiL, thiE, ispU, hemX, hemD, hemE